Glycolysis / Gluconeogenesis in Corynebacterium glutamicum ATCC 13032
Subsystem of iCW773_psilocybin (27410/group-assignment-2021-Group-13-Psilocybin-production-in-Corynebacterium-glutamicum), a genome-scale metabolic model of Corynebacterium glutamicum ATCC 13032. It holds 18 reactions and 25 genes.
The model file names no subsystems; reactions are grouped by the subsystem or pathway that their identifiers have in BiGG, VMH, KEGG or MetaCyc, so a group may be only a fragment of its pathway.

- ATP + D_Glucose => ADP + D_Glucose 6-phosphate + H+ in the cytosol. hexokinase (D_glucose:ATP) (EC 2.7.1.1, 2.7.1.2), encoded by cg2399.
- D_Glucose 6-phosphate => D_Fructose 6-phosphate in the cytosol. glucose-6-phosphate isomerase (EC 5.3.1.9), encoded by cg0973.
- ATP + D_Fructose 6-phosphate => ADP + D_Fructose 1,6_Bisphosphate + H+ in the cytosol. phosphofructokinase (EC 2.7.1.11), encoded by cg1409.
- D_Fructose 1,6_Bisphosphate => Dihydroxyacetone phosphate + Glyceraldehyde 3-phosphate in the cytosol. fructose_Bisphosphate aldolase (EC 4.1.2.13), encoded by cg3068.
- Dihydroxyacetone phosphate => Glyceraldehyde 3-phosphate in the cytosol. triose-phosphate isomerase (EC 5.3.1.1), encoded by cg1789.
- Glyceraldehyde 3-phosphate + NAD+ + Phosphate => 3-Phospho_D_glyceroyl phosphate + H+ + NADH in the cytosol. glyceraldehyde-3-phosphate dehydrogenase (EC 1.2.1.12, 1.2.1.59), encoded by cg1069 or cg1791.
- 3-Phospho_D_glyceroyl phosphate + ADP => 3-Phospho D glycerate + ATP in the cytosol. phosphoglycerate kinase (EC 2.7.2.3), encoded by cg1790.
- 3-Phospho D glycerate => D_Glycerate 2-phosphate in the cytosol. phosphoglycerate mutase (EC 5.4.2.1, 5.4.2.11, 5.4.2.12), encoded by cg1204 or cg2455 or cg2581 or cg3506 or cg0482.
- D_Glycerate 2-phosphate => H2O + Phosphoenolpyruvate in the cytosol. enolase (EC 4.2.1.11), encoded by cg1111.
- ADP + H+ + Phosphoenolpyruvate => ATP + Pyruvate in the cytosol. pyruvate kinase (EC 2.7.1.40), encoded by cg2291 or cg3218.
- CoA + NAD+ + Pyruvate => AcetyL_CoA + CO2 + NADH in the cytosol. pyruvate dehydrogenase (EC 1.2.1, 1.2.1.51, 1.2.4.1), encoded by cg2466.
- ATP + H2O + Pyruvate => AMP + 2 H+ + Phosphoenolpyruvate + Phosphate in the cytosol. phosphoenolpyruvate synthase (EC 2.7.9.2), encoded by cg0642 and cg0645.
- D_Fructose 1,6_Bisphosphate + H2O => D_Fructose 6-phosphate + Phosphate in the cytosol. fructose_Bisphosphatase (EC 3.1.3.11), encoded by cg1157.
- Glycogen => branching glycogen in the cytosol. 1,4-alpha-glucan branching enzyme (glycogen -> bglycogen) (EC 2.4.1.18), encoded by cg1381.
- branching glycogen + Phosphate => D_Glucose 1-phosphate in the cytosol. glycogen phosphorylase (EC 2.4.1.1), encoded by cg1479 or cg2289.
- ATP + D_Glucose 1-phosphate + H+ => ADPglucose + Diphosphate in the cytosol. glucose-1-phosphate adenylyltransferase (EC 2.7.7.27), encoded by cg1269.
- ADPglucose => ADP + Glycogen + H+ in the cytosol. glycogen synthase (ADPGlc) (EC 2.4.1.21), encoded by cg1268.
- Glycogen + Phosphate => D_Glucose 1-phosphate in the cytosol. glycogen phosphorylase, encoded by cg1479 or cg2289.

Genes: cg1111, cg3068, cg1157, cg1069, cg1791, cg1381, cg1479, cg2289, cg1268, cg1269, cg2399, cg2466, cg1409, cg0973, cg1790, cg1204, cg2455, cg2581, cg3506, cg0482, cg0642, cg0645, cg2291, cg3218, cg1789